AGORA2 Staphylococcus aureus subsp aureus MSSA476: Histidine metabolism
Organism: Staphylococcus aureus subsp aureus MSSA476
17 reactions and 16 genes.

1. ATP phosphoribosyltransferase (ATPPRT), EC 2.4.2.17
   ATP + 5-Phospho-alpha-D-ribose 1-diphosphate => Diphosphate + 1-(5-Phosphoribosyl)-ATP  (cytosol)
   Genes: 282459.5.2672_2.peg
   MetaNetX MNXR68424

2. phosphoribosyl-ATP pyrophosphatase (PRATPP), EC 3.6.1.31
   H2O + 1-(5-Phosphoribosyl)-ATP => H+ + Diphosphate + 1-(5-Phosphoribosyl)-AMP  (cytosol)
   Genes: 282459.5.2664_5_4.peg
   MetaNetX MNXR4426

3. phosphoribosyl-AMP cyclohydrolase (PRAMPC), EC 3.5.4.19
   H2O + 1-(5-Phosphoribosyl)-AMP => 1-(5-Phosphoribosyl)-5-[(5-phosphoribosylamino)methylideneamino]imidazole-4-carboxamide  (cytosol)
   Genes: 282459.5.2664_5_4.peg
   MetaNetX MNXR4424

4. 1-(5-phosphoribosyl)-5-[(5-phosphoribosylamino)methylideneamino)imidazole-4-carboxamide isomerase (PRMICI), EC 5.3.1.16
   1-(5-Phosphoribosyl)-5-[(5-phosphoribosylamino)methylideneamino]imidazole-4-carboxamide <=> 5-[(5-phospho-1-deoxyribulos-1-ylamino)methylideneamino]-1-(5-phosphoribosyl)imidazole-4-carboxamide  (cytosol)
   Genes: 282459.5.2666_6.peg
   MetaNetX MNXR4439

5. Imidazole-glycerol-3-phosphate synthase (IG3PS), EC 2.4.2.-
   L-glutamine + 5-[(5-phospho-1-deoxyribulos-1-ylamino)methylideneamino]-1-(5-phosphoribosyl)imidazole-4-carboxamide => 5-Amino-1-(5-Phospho-D-ribosyl)imidazole-4-carboxamide + D-erythro-1-(Imidazol-4-yl)glycerol 3-phosphate + L-glutamate + H+  (cytosol)
   Genes: 282459.5.2667_7.peg
   MetaNetX MNXR31741

6. imidazoleglycerol-phosphate dehydratase (IGPDH), EC 4.2.1.19
   D-erythro-1-(Imidazol-4-yl)glycerol 3-phosphate => H2O + 3-(Imidazol-4-yl)-2-oxopropyl phosphate  (cytosol)
   Genes: 282459.5.2668_8.peg
   MetaNetX MNXR3090

7. Histidinol-phosphate aminotransferase (EC 2.6.1.9) (HSTPTr)
   2-Oxoglutarate + L-Histidinol phosphate <=> L-glutamate + 3-(Imidazol-4-yl)-2-oxopropyl phosphate  (cytosol)
   Genes: SAS_RS13955 and SAS_RS03695
   MetaNetX MNXR31722

8. histidinol-phosphatase (HISTP), EC 3.1.3.15
   H2O + L-Histidinol phosphate => L-Histidinol + phosphate  (cytosol)
   MetaNetX MNXR2969

9. histidinol dehydrogenase (HISTD), EC 1.1.1.23
   H2O + L-Histidinol + 2 NAD+ => 3 H+ + L-histidine + 2 NADH  (cytosol)
   Genes: 282459.5.2670_15.peg
   MetaNetX MNXR2968

10. Histidase (HISD), EC 4.3.1.3
   L-histidine => Ammonium + Urocanate  (cytosol)
   Genes: SAS_RS00040
   MetaNetX MNXR83116

11. Urocanase (URCN), EC 4.2.1.49
   H2O + Urocanate => 4-Imidazolone-5-propanoate  (cytosol)
   Genes: SAS_RS12080
   KEGG R02914; MetaNetX MNXR105150

12. Imidazolonepropionase (IZPN), EC 3.5.2.7
   4-Imidazolone-5-propanoate + H2O => N-Formimidoyl-L-glutamate + H+  (cytosol)
   Genes: SAS_RS12075
   Rhea 23663; KEGG R02288; MetaNetX MNXR100896

13. formimidoylglutamase (FGLU), EC 3.5.3.8
   N-Formimidoyl-L-glutamate + H2O + H+ => Formamide + L-glutamate  (cytosol)
   Genes: SAS_RS12090
   MetaNetX MNXR33152

14. L-histidinol:NAD+ oxidoreductase (HISTDOX)
   L-Histidinol + NAD+ <=> H+ + L-Histidinal + NADH  (cytosol)
   Genes: SAS_RS13960
   MetaNetX MNXR58251

15. L-histidinal:NAD+ oxidoreductase (HISTLOX)
   H2O + L-Histidinal + NAD+ => 2 H+ + L-histidine + NADH  (cytosol)
   Genes: SAS_RS13960
   MetaNetX MNXR59227

16. Imidazole Acetaldeyde Dehydrogenase (IMACTD), EC 1.2.1.3
   H2O + imidazole-4-acetaldehyde + NAD+ => 2 H+ + imidazol-4-ylacetate + NADH  (cytosol)
   Genes: SAS_RS11010 or SAS_RS10020
   Rhea 31062; KEGG R04065; MetaNetX MNXR95745

17. iad[c] amidohydrolase (INHINDH), EC 3.5.1.4
   H2O + Indole-3-acetamide => indole-3-acetate + Ammonium  (cytosol)
   Genes: SAS_RS10515
   MetaNetX MNXR81679

Genes: 282459.5.2672_2.peg, SAS_RS12090, SAS_RS00040, 282459.5.2670_15.peg, SAS_RS13960, SAS_RS13955, SAS_RS03695, 282459.5.2667_7.peg, 282459.5.2668_8.peg, SAS_RS11010, SAS_RS10020, SAS_RS10515, SAS_RS12075, 282459.5.2664_5_4.peg, 282459.5.2666_6.peg, SAS_RS12080